AGORA2 Helicobacter pylori NQ315: Fructose and mannose metabolism
Organism: Helicobacter pylori NQ315
7 reactions and 8 genes.
Reactions are grouped by the subsystem they have in other AGORA2 strains.

1. D-Fructose 1-Phosphate D-Glyceraldehyde-3-Phosphate-Lyase (FBA2), EC 4.1.2.13
   D-Fructose 1-phosphate ⇌ Dihydroxyacetone phosphate + D-Glyceraldehyde  (cytoplasm)
   Genes: HPNQ315_RS03250

2. Mannose-1-Phosphate Guanylyltransferase (GDP) (MAN1PT2), EC 2.7.7.22
   GDP + proton + D-Mannose 1-phosphate → GDP-alpha-D-mannose(2-) + hydrogenphosphate  (cytoplasm)
   Genes: HPNQ315_RS02605 or HPNQ315_RS02605

3. GDP-D-Mannose Dehydratase (GMAND), EC 4.2.1.47
   GDP-alpha-D-mannose(2-) → GDP-4-dehydro-6-deoxy-alpha-D-mannose(2-) + Water  (cytoplasm)
   Genes: WP_000659800.1 or HPNQ315_RS02600

4. GDP-L-Fucose Synthase (GFUCS), EC 1.1.1.271
   GDP-4-dehydro-6-deoxy-alpha-D-mannose(2-) + proton + Nicotinamide adenine dinucleotide phosphate - reduced → GDP-L-fucose(2-) + Nicotinamide adenine dinucleotide phosphate  (cytoplasm)
   Genes: HPNQ315_RS02595

5. Phosphomannomutase (PMANM), EC 5.4.2.8
   D-Mannose 1-phosphate ⇌ D-Mannose 6-phosphate  (cytoplasm)
   Genes: HPNQ315_RS04925

6. Mannose-6-Phosphate Isomerase (MAN6PI), EC 5.3.1.8
   D-Mannose 6-phosphate ⇌ D-Fructose 6-phosphate  (cytoplasm)
   Genes: HPNQ315_RS02605

7. salicylaldehyde:NAD+ oxidoreductase (SCALDOR)
   Water + Nicotinamide adenine dinucleotide + Salicylaldehyde ⇌ 2 proton + Nicotinamide adenine dinucleotide - reduced + Salicylic acid, o-Hydroxybenzoic acid  (cytoplasm)
   Genes: WP_000861050.1 or HPNQ315_RS02180

Genes: HPNQ315_RS03250, HPNQ315_RS02595, WP_000659800.1, HPNQ315_RS02600, HPNQ315_RS02605, HPNQ315_RS04925, WP_000861050.1, HPNQ315_RS02180